Pentose phosphate pathway in Dorea sp D27
Subsystem of AGORA2 Dorea sp D27, a genome-scale metabolic model of Dorea sp D27, version 2.01. It holds 22 reactions and 61 genes.

reaction | equation | compartment | EC | gene rule | PMID
Deoxyribokinase | ATP + 2-deoxy-D-ribose => 2-deoxy-D-ribose 5-phosphate(2-) + ADP + H+ | cytosol | 2.7.1.15 | HMPREF0980_RS17405 or HMPREF0980_RS01265 or HMPREF0980_RS08740 or HMPREF0980_RS08410 | -
2-Deoxy-D-ribose-5-phosphate acetaldehyde-lyase | 2-deoxy-D-ribose 5-phosphate(2-) <=> Acetaldehyde + Glyceraldehyde 3-phosphate | cytosol | 4.1.2.4 | HMPREF0980_RS06545 or HMPREF0980_RS13225 or HMPREF0980_RS12555 or HMPREF0980_RS13630 or HMPREF0980_RS13230 | -
2-dehydro-3-deoxy-D-gluconate-6-phosphate | 2-Dehydro-3-deoxy-D-gluconate 6-phosphate <=> Glyceraldehyde 3-phosphate + Pyruvate | cytosol | 4.1.2.14 | HMPREF0980_RS14365 or HMPREF0980_RS13250 | -
Transaldolase | Glyceraldehyde 3-phosphate + Sedoheptulose 7-phosphate <=> D-Erythrose 4-phosphate + D-Fructose 6-phosphate | cytosol | 2.2.1.2 | HMPREF0980_RS11220 or HMPREF0980_RS09875 or HMPREF0980_RS17485 | -
Sedoheptulose 1,7-bisphosphate D-glyceraldehyde-3-phosphate-lyase | Sedoheptulose 1,7-bisphosphate <=> Dihydroxyacetone phosphate + D-Erythrose 4-phosphate | cytosol | 4.1.2.13 | HMPREF0980_RS09960 or HMPREF0980_RS09685 or HMPREF0980_RS10085 | -
Transketolase | D-Erythrose 4-phosphate + D-xylulose 5-phosphate(2-) <=> D-Fructose 6-phosphate + Glyceraldehyde 3-phosphate | cytosol | 2.2.1.1 | (HMPREF0980_RS08870 or HMPREF0980_RS09120 or HMPREF0980_RS06555 or HMPREF0980_RS10925 or HMPREF0980_RS18360 or HMPREF0980_RS17475 or HMPREF0980_RS12935) or (HMPREF0980_RS10920 or HMPREF0980_RS09115 or HMPREF0980_RS12930 or HMPREF0980_RS09150 or HMPREF0980_RS17480 or HMPREF0980_RS08865 or HMPREF0980_RS08370 or HMPREF0980_RS06550) | -
Transketolase | alpha-D-Ribose 5-phosphate + D-xylulose 5-phosphate(2-) <=> Glyceraldehyde 3-phosphate + Sedoheptulose 7-phosphate | cytosol | 2.2.1.1 | (HMPREF0980_RS06555 or HMPREF0980_RS08870 or HMPREF0980_RS09120 or HMPREF0980_RS17475 or HMPREF0980_RS12935 or HMPREF0980_RS18360 or HMPREF0980_RS10925) or (HMPREF0980_RS10920 or HMPREF0980_RS09115 or HMPREF0980_RS08865 or HMPREF0980_RS09150 or HMPREF0980_RS17480 or HMPREF0980_RS12930 or HMPREF0980_RS06550 or HMPREF0980_RS08370) | -
ATPSedoheptulose 7-phosphate 1-phosphotransferase | ATP + Sedoheptulose 7-phosphate => ADP + H+ + Sedoheptulose 1,7-bisphosphate | cytosol | 2.7.1.11 | HMPREF0980_RS14710 or HMPREF0980_RS16275 or HMPREF0980_RS17510 | -
2-Deoxy-D-Ribose 1-Phosphate 1, 5-Phosphomutase Ec:5.4.2.7 | 2-Deoxy-D-ribose 1-phosphate <=> 2-deoxy-D-ribose 5-phosphate(2-) | cytosol | 5.4.2.7 | HMPREF0980_RS13640 | -
Glucose 6-Phosphate Dehydrogenase | D-Glucose 6-phosphate + NADP+ <=> 6-phospho-D-glucono-1,5-lactone + H+ + NADPH | cytosol | 1.1.1.363, 1.1.1.49 | HMPREF0980_RS05560 | -
6-Phosphogluconolactonase | 6-phospho-D-glucono-1,5-lactone + H2O => 6-Phospho-D-gluconate + H+ | cytosol | 3.1.1.31 | HMPREF0980_RS05570 | -
Phosphogluconate Dehydrogenase | 6-Phospho-D-gluconate + NADP+ => CO2 + NADPH + D-ribulose 5-phosphate(2-) | cytosol | 1.1.1.351, 1.1.1.44 | HMPREF0980_RS05565 or HMPREF0980_RS05565 | -
Ribulose 5-Phosphate 3-Epimerase | D-ribulose 5-phosphate(2-) <=> D-xylulose 5-phosphate(2-) | cytosol | 5.1.3.1 | HMPREF0980_RS00195 | -
Ribose-5-Phosphate Isomerase | alpha-D-Ribose 5-phosphate <=> D-ribulose 5-phosphate(2-) | cytosol | 5.3.1.6 | HMPREF0980_RS08880 or HMPREF0980_RS08800 | -
phosphogluconate dehydrogenase, NAD-dependent | 6-Phospho-D-gluconate + NAD+ => CO2 + NADH + D-ribulose 5-phosphate(2-) | cytosol | - | HMPREF0980_RS05565 | -
Phosphopentomutase | alpha-D-Ribose 1-phosphate <=> alpha-D-Ribose 5-phosphate | cytosol | 5.4.2.-, 5.4.2.2, 5.4.2.7 | HMPREF0980_RS13640 | -
Phosphoribosylpyrophosphate Synthetase | ATP + alpha-D-Ribose 5-phosphate <=> AMP + H+ + 5-Phospho-alpha-D-ribose 1-diphosphate | cytosol | 2.7.6.1 | HMPREF0980_RS17670 or HMPREF0980_RS13675 or HMPREF0980_RS17665 | -
Ribokinase | ATP + D-ribose => ADP + H+ + alpha-D-Ribose 5-phosphate | cytosol | 2.7.1.15 | HMPREF0980_RS17405 or HMPREF0980_RS08740 or HMPREF0980_RS01265 or HMPREF0980_RS08410 | -
D-Ribulokinase | ATP + D-ribulose => ADP + H+ + D-ribulose 5-phosphate(2-) | cytosol | 2.7.1.47 | HMPREF0980_RS08675 | -
L-ribulokinase (L-ribulose) | ATP + L-Ribulose => ADP + H+ + L-Ribulose 5-phosphate | cytosol | 2.7.1.16 | HMPREF0980_RS08675 | -
Xylitol Dehydrogenase (D-Xyulose-Forming) | NAD+ + xylitol <=> H+ + NADH + D-xylulose | cytosol | 1.1.1.9 | HMPREF0980_RS09165 | -
Xylulokinase | ATP + D-xylulose => ADP + H+ + D-xylulose 5-phosphate(2-) | cytosol | 2.7.1.17 | HMPREF0980_RS09905 or HMPREF0980_RS09850 or HMPREF0980_RS08140 or HMPREF0980_RS13235 or HMPREF0980_RS06515 or HMPREF0980_RS09885 or HMPREF0980_RS08220 or HMPREF0980_RS09925 or HMPREF0980_RS07815 or HMPREF0980_RS09965 or HMPREF0980_RS09700 or HMPREF0980_RS12500 or HMPREF0980_RS11670 or HMPREF0980_RS09110 | -